Organism: Saccharomyces cerevisiae
Category: Metabolite Pathway / Metabolic

## Steps
1. Hydrogen Ion + Glycerone phosphate + NADPH => NADP + Glycerol 3-phosphate
2. (2E)-Hexadecenoyl-CoA + Glycerol 3-phosphate => Coenzyme A + 1-palmitoylglycerol 3-phosphate; catalysed by Glycerol-3-phosphate O-acyltransferase (GPT2, SCT1)
3. Palmityl-CoA + 1-palmitoylglycerol 3-phosphate => Coenzyme A + PA(10:0/10:0); catalysed by oleoyl-CoA: lysophosphatidate acyltransferase (LOA1, ALE1, TGL4, SLC1, TGL5)
4. Transport: PA(10:0/10:0) [Mitochondrial Outer Membrane] => PA(10:0/10:0) [Inner Membrane]; transporter: Ups1/Mdm35p heterodimer (UPS1, MDM35)
5. Transport: PA(10:0/10:0) [Endoplasmic Reticulum] => PA(10:0/10:0) [Mitochondrial Outer Membrane]; transporter: ERMES COMPLEX (MMM1, MDM12, MDM10, MDM34)
6. Cytidine triphosphate + Hydrogen Ion + PA(10:0/10:0) => CDP-DG(10:0/10:0) + Pyrophosphate; catalysed by Phosphatidate cytidylyltransferase (CDS1, TAM41); EC 2.7.7.41
7. CDP-DG(10:0/10:0) + Glycerol 3-phosphate => Cytidine monophosphate + PGP(10:0/10:0) + Hydrogen Ion; catalysed by CDP-diacylglycerol--glycerol-3-phosphate 3-phosphatidyltransferase (PGS1); EC 2.7.8.5
8. PGP(10:0/10:0) + Water => PG(10:0/10:0) + Phosphate; catalysed by Phosphatidylglycerophosphatase GEP4, mitochondrial (GEP4); EC 3.1.3.27
9. CDP-DG(18:1(9Z)/26:1(11Z)) + PG(10:0/10:0) => Cytidine monophosphate + Hydrogen Ion + CL(10:0/10:0/18:1(9Z)/26:1(11Z)); catalysed by Cardiolipin synthase (CMP-forming) (CRD1); EC 2.7.8.41
10. CL(10:0/10:0/18:1(9Z)/26:1(11Z)) => CL(10:0/10:0/18:1(9Z)/26:1(11Z)) (the change is not specified)
11. CL(10:0/10:0/18:1(9Z)/26:1(11Z)) => 1-MLCL(0:0/10:0/10:0/18:1(9Z)); catalysed by lipase Cldp1 (CENPK1137D_3078)
12. 1-MLCL(0:0/10:0/10:0/18:1(9Z)) => 2-MLCL(10:0/10:0/18:1(9Z)/0:0)
13. 2-MLCL(10:0/10:0/18:1(9Z)/0:0) => 2-MLCL(10:0/10:0/18:1(9Z)/0:0) (the change is not specified)
14. 2-MLCL(10:0/10:0/18:1(9Z)/0:0) => CL(10:0/10:0/18:1(9Z)/26:1(11Z)); catalysed by transacylase Taz1p (CENPK1137D_1833)

## Proteins
Glycerol-3-phosphate O-acyltransferase 2 (GPT2, P36148); Glycerol-3-phosphate O-acyltransferase 1 (SCT1, P32784); acyl-CoA:lyso-phospholipid acyltransferase (ALE1, Q08548); Probable 1-acyl-sn-glycerol-3-phosphate acyltransferase (SLC1, P33333); Lipase 4 (TGL4, P36165); Lysophosphatidic acid:oleoyl-CoA acyltransferase 1 (LOA1, Q06508); Lipase 5 (TGL5, Q12043); CDP-diacylglycerol--glycerol-3-phosphate 3-phosphatidyltransferase (PGS1, P25578); Phosphatidate cytidylyltransferase, mitochondrial (TAM41, P53230); Phosphatidylglycerophosphatase GEP4, mitochondrial (GEP4, P38812); Protein UPS1, mitochondrial (UPS1, Q05776); Mitochondrial distribution and morphology protein 34 (MDM34, P53083); Phosphatidate cytidylyltransferase (CDS1, P38221); Mitochondrial distribution and morphology protein 35 (MDM35, O60200); Maintenance of mitochondrial morphology protein 1 (MMM1, P41800); Mitochondrial distribution and morphology protein 10 (MDM10, P18409); Mitochondrial distribution and morphology protein 12 (MDM12, Q92328); Cardiolipin synthase (CMP-forming) (CRD1, Q07560); lipase Cldp1 (CENPK1137D_3078, N1P9W4); transacylase Taz1p (CENPK1137D_1833, N1NWI7)

## Metabolites
(2E)-Hexadecenoyl-CoA; 1-MLCL(0:0/10:0/10:0/18:1(9Z)); 1-palmitoylglycerol 3-phosphate; 2-MLCL(10:0/10:0/18:1(9Z)/0:0); CDP-DG(10:0/10:0); CDP-DG(18:1(9Z)/26:1(11Z)); CL(10:0/10:0/18:1(9Z)/26:1(11Z)); Coenzyme A; Cytidine monophosphate; Cytidine triphosphate; Glycerol 3-phosphate; Glycerone phosphate; Hydrogen Ion; NADP; NADPH; PA(10:0/10:0); PG(10:0/10:0); PGP(10:0/10:0); Palmityl-CoA; Phosphate; Pyrophosphate; Water

## Summary
The biosynthesis of cardiolipin (CL) begins in the endoplasmic reticulum. Glycerone phosphate interacts with an NADPH resulting in the release of NADP and glycerol 3-phosphate. Glycerol 3-phosphate reacts with glycerol-3-phosphate O-acyltransferase resulting in the release of 1-acyl-sn-glycerol 3-phosphate (lysophosphatidic acid or LysoPA). The resulting compound reacts with an acyl-CoA via lysophosphatidate acyltransferase, resulting in the release of a phosphatidic acid (PA or 1,2-diacyl-sn-glycerol 3-phosphate). Phosphatidic acid is transported to the mitochondrial outer membrane. Once in, it gets transported into the mitochondrial inner membrane. The phosphatidic acid reacts with cytidine triphosphate through a phosphatidate cytidyltransferase resulting in the release of a CDP-diacylglycerol (CDP-DG). The resulting compound reacts with a glycerol 3-phosphate through a CDP-diacylglycerol-glycerol-3-phosphate 3-phosphatidyltransferase resulting in the release of cytidine monophosphate and phosphatidylglycerophosphate (PGP). PGP reacts with phosphatidylglycerophosphatase GEP4 resulting in the release of phosphatidylglycerol (PG). PG reacts with a CDP-DG through a cardiolipin synthase resulting in the release of CL and cytidine monophosphate. Cardiolipin remodelling begins with the removal of an acyl chain to form 1-monolysocardiolipin (1-MLCL) via the lipase Cld1p. This is followed by the enzyme Taz1p transferring an acyl chain from a phospholipid (e.g. phosphatidylcholine) to reform cardiolipin.

## References
PMID 8196651, PMID 7961476, PMID 15210723, PMID 7476212, PMID 8789261, PMID 9169874, PMID 11544256, PMID 8196765, PMID 24374639, PMID 7608137, PMID 1332308, PMID 8972579, PMID 8203164

Pathway: Cardiolipin Biosynthesis CL(10:0/10:0/18:1(9Z)/26:1(11Z)) (SMP0002817, PW003615)